SRR9220429.asm1 (Gibbons-Lab/2021_microbiome_course_data): Aromatic Compounds Degradation, Toluene Pathway
Organism: an organism or community that the file does not name
9 reactions and 1 gene.
The model file names no subsystems; reactions are grouped by the subsystem or pathway that their identifiers have in BiGG, VMH, KEGG or MetaCyc, so a group may be only a fragment of its pathway.

- H+ + NADH + O2 + P-methyltoluene => 4-methylbenzyl alcohol + H2O + NAD+ in the cytosol. Toluene monooxygenase  pWW0 (EC 1.14.13.-), no gene assigned. KEGG R05288; MetaNetX MNXR103354.
- 4-methylbenzyl alcohol + NAD+ => P-methylbenzaldehyde + H+ + NADH in the cytosol. Benzyl alcohol dehydrogenase (EC 1.1.1.21, 1.1.1.90), no gene assigned. KEGG R05282; MetaNetX MNXR95030.
- P-methylbenzaldehyde + H2O + NAD+ => 2 H+ + NADH + P-toluate in the cytosol. Benzaldehyde dehydrogenase (EC 1.2.1.28, 1.2.1.3, 1.2.1.7), no gene assigned. MetaNetX MNXR95031.
- H+ + NADH + O2 + P-toluate => Cis-1,2-Dihydroxy-4-methylcyclohexa-3,5-diene-1-carboxylate + NAD+ in the cytosol. Benzoate 1 2 dioxygenase (EC 1.14.12.-, 1.14.12.10), no gene assigned. KEGG R05290; MetaNetX MNXR103333.
- Cis-1,2-Dihydroxy-4-methylcyclohexa-3,5-diene-1-carboxylate + NAD+ => 4-Methylcatechol + CO2 + NADH in the cytosol. 1 2 dihydrodihydroxybenzoate dehydrogenase (EC 1.3.1.67), no gene assigned. Rhea 24228, 24229; KEGG R05292; MetaNetX MNXR97355.
- 4-Methylcatechol + O2 => H+ + 2-Hydroxy-5-methyl-cis,cis-muconic semialdehyde in the cytosol. Catechol 2 3 dioxygenase (EC 1.13.11.2), no gene assigned. KEGG R05295; MetaNetX MNXR95032.
- H2O + 2-Hydroxy-5-methyl-cis,cis-muconic semialdehyde => 2-Hydroxy-cis-hex-2,4-dienoate + Formate + H+ in the cytosol. 2 hydroxymuconic semi aldehyde  p xylene (EC 3.7.1.9), no gene assigned. KEGG R05865; MetaNetX MNXR138520.
- 2-Hydroxy-cis-hex-2,4-dienoate + H2O => 4-Hydroxy-2-oxohexanoic acid in the cytosol. 2 oxopent 4 enoate hydratase p xylene (EC 4.2.1.132, 4.2.1.80), no gene assigned. KEGG R05864; MetaNetX MNXR138673.
- 4-Hydroxy-2-oxohexanoic acid => Propanal + Pyruvate in the cytosol. 4-hydroxy-2-oxopentanoate aldolase(p-xylene) (EC 4.1.2.n4, 4.1.3.39, 4.1.3.43), encoded by k141_1765_16. KEGG R05298; MetaNetX MNXR100680.